Benzoate degradation in Enterococcus faecalis ATCC 29212
Subsystem of AGORA2 Enterococcus faecalis ATCC 29212, a genome-scale metabolic model of Enterococcus faecalis ATCC 29212, version 2.01. It holds 3 reactions and 3 genes.

reaction | equation | compartment | EC | gene rule | PMID
2HMCOXT: 4-oxalocrotonate tautomerase | 2-Hydroxymuconate <=> 4-Oxalocrotonate | cytosol | 5.3.2.6 | WP_002380845.1 or BQ6123_RS13545 | -
OXALCDCL: 4-Oxalocrotonate decarboxylase | H2O + H+ + 4-Oxalocrotonate <=> 4-Hydroxy-2-oxopentanoate + CO2 | cytosol | - | WP_002355939.1 | -
HPPBZCL: 4-hydroxy-3-polyprenylbenzoate carboxy-lyase | 2-Polyprenylphenol + CO2 <=> 4-Hydroxy-3-polyprenylbenzoate + H+ | cytosol | - | WP_002355939.1 | -

Genes: WP_002380845.1, BQ6123_RS13545, WP_002355939.1